Exchange and demand reactions in [Clostridium] asparagiforme == lavalense (metagenomic species pangenome msp_0360)
Subsystem of Gut microbiome atlas model msp_0360, a genome-scale metabolic model of [Clostridium] asparagiforme == lavalense (metagenomic species pangenome msp_0360). It holds 135 reactions.

Boundary reactions, boundary, both ways: Cl-; Cu2+; Mg; Ca2+; H2O; H2; Fe2+; fe3; L-Alanine; L-Arginine; L-Asparagine; L-Aspartate; L-Cysteine; L-Glutamate; L-Glutamine; L-Histidine; L-Isoleucine; L-Leucine; L-Lysine; L-Methionine; L-Phenylalanine; L-Threonine; L-Tryptophan; L-Tyrosine; L-Valine; Glycine; L-Proline; Mn2+; Co2+; Folate; H+; Zn2+; L-Serine.

Boundary reactions, boundary, enters the system: Sulfate; Phosphate; D-Glucose; Adenosine; AMP; Deoxyadenosine; D-Ribose; Heme; HYXN; Inosine; LACT; L-Arabinose; Maltose; Niacin; Pyridoxal; Riboflavin; Sucrose; Thyminose; Uracil; Uridine; Nitrate; PAN; D-Fructose; beta D-Galactose; Starch; Melibiose.

Boundary reactions, boundary, leaves the system: NH3; Biomass; Butyrate; Ethanol; Formate; L-Lactate; Propionate; CO2; Acetate; Succinate; H2S; Acetaldehyde; Choline; Acetoacetate; Formaldehyde; Fumarate; indol; Isovaleric acid.

Boundary reactions, boundary, closed by default: Nitrite; O2; Allantoin; Amylotriose; Cytidine; Cytosine; D-Alanine; Deoxyguanosine; Deoxyinosine; Deoxyuridine; D-Serine; Glycerol; GSH; Guanine; Homocysteine; L-Inositol; Ornithine; PPi; XAN; (R)-3-Hydroxybutanoate; 5'-Deoxyadenosine; BET; Calomide; Cbl; Citrate; Cys-Gly; Dulcose; Glycolaldehyde; Maltohexaose; Methanol; N-Acetyl-D-glucosamine; PM; Putrescine; Salicin; Sorbitol; Spermidine; Thiamin; TRHL; Ursin; Adenine; Nicotinamide; 4-Hydroxybenzoate; D-Glutamate; Siroheme; Menaquinone 7; 2-Demethylmenaquinone 8; Menaquinone 8; Ubiquinone-8; Neu5Ac; Nicotinamide ribonucleotide; 1,2-Diacyl-sn-glycerol dioctadecanoyl; D-Mannose; Oxalate; L-Fucose; Amylose; Melitose; H2O2; Sulfite.